One subsystem of model_modified (SysBioChalmers/EnzymeConstrained_humanModels), a genome-scale metabolic model of Homo sapiens: 4 reactions and 3 genes.

- CoA + GTP + itaconate <=> GDP + itaconyl-CoA + Pi in the mitochondria. HMR_8662 (EC 6.2.1.5), encoded by (SUCLG1 and SUCLG2) or (SUCLA2 and SUCLG1).
- ADP + itaconyl-CoA + Pi <=> ATP + CoA + itaconate in the mitochondria. HMR_8663 (EC 6.2.1.5), encoded by (SUCLG1 and SUCLG2) or (SUCLA2 and SUCLG1).
- ADP + mesaconyl-CoA + Pi <=> ATP + CoA + mesaconate in the mitochondria. HMR_8667 (EC 6.2.1.5), encoded by (SUCLG1 and SUCLG2) or (SUCLA2 and SUCLG1).
- CoA + GTP + mesaconate <=> GDP + mesaconyl-CoA + Pi in the mitochondria. HMR_8668 (EC 6.2.1.5), encoded by (SUCLG1 and SUCLG2) or (SUCLA2 and SUCLG1).

Genes: SUCLG1, SUCLG2, SUCLA2

Subsystem: C5-branched dibasic acid metabolism